oleate beta-oxidation (isomerase-dependent, yeast) in an organism or community that the file does not name
Subsystem of agita_genomic (mishakula-group/Dechloromonas_agitata_GSM), a genome-scale metabolic model of an organism or community that the file does not name. It holds 10 reactions and 2 genes.

1. 3-cis-Dodecenoyl-CoA delta3-cis-delta2-trans-isomerase (rxn02869_c0), EC 5.3.3.8
   (3Z)-Dodecenoyl-CoA <=> H+-c0 + (2E)-Dodecenoyl-CoA-c0  (cytosol)
   Genes: NZ_KI912532_1_2270378_2272243

2. acyl-CoA oxidase (octadecanoyl-CoA), peroxisomal (rxn09475_c0), EC 1.3.3.6
   H+-c0 + O2-c0 + strcoa-c0 => H2O2-c0 + (2E)-Octadecenoyl-CoA-c0  (cytosol)
   Genes: NZ_KI912532_1_343137_344297

3. cis,cis-3,6-Dodecadienoyl-CoA delta3-cis-delta2-trans-isomerase (rxn03254_c0), EC 5.3.3.8
   cis,cis-3,6-Dodecadienoyl-CoA <=> trans,cis-Lauro-2,6-dienoyl-CoA  (cytosol)
   Genes: NZ_KI912532_1_2270378_2272243

4. hexadecenoyl-coa cis-trans isomerization (rxn08706_c0), EC 5.3.3.8
   Hexadecenoyl-CoA => H+-c0 + (2E)-Hexadecenoyl-CoA-c0  (cytosol)
   Genes: NZ_KI912532_1_2270378_2272243

5. Octadecenoyl-coa cis-trans isomerization (rxn09038_c0), EC 5.3.3.8
   Octadecenoyl-CoA => (2E)-Octadecenoyl-CoA-c0  (cytosol)
   Genes: NZ_KI912532_1_2270378_2272243

6. tetradecenoyl-coa cis-trans isomerization (rxn09288_c0), EC 5.3.3.8
   Tetradecenoyl-CoA => H+-c0 + (2E)-Tetradecenoyl-CoA-c0  (cytosol)
   Genes: NZ_KI912532_1_2270378_2272243

7. acyl-CoA oxidase (hexadecanoyl-CoA), peroxisomal (rxn09476_c0), EC 1.3.3.6
   O2-c0 + Palmitoyl-CoA-c0 => H2O2-c0 + (2E)-Hexadecenoyl-CoA-c0  (cytosol)
   Genes: NZ_KI912532_1_343137_344297

8. acyl-CoA oxidase (rxn09477_c0), EC 1.3.3.6
   O2-c0 + Myristoyl-CoA-c0 => H2O2-c0 + (2E)-Tetradecenoyl-CoA-c0  (cytosol)
   Genes: NZ_KI912532_1_343137_344297

9. acyl-CoA oxidase (dodecanoyl-CoA), peroxisomal (rxn09478_c0), EC 1.3.3.6
   O2-c0 + Lauroyl-CoA-c0 => H2O2-c0 + (2E)-Dodecenoyl-CoA-c0  (cytosol)
   Genes: NZ_KI912532_1_343137_344297

10. acyl-CoA oxidase (decanoyl-CoA), peroxisomal (rxn09479_c0), EC 1.3.3.6
   O2-c0 + Decanoyl-CoA-c0 => H2O2-c0 + (2E)-Decenoyl-CoA-c0  (cytosol)
   Genes: NZ_KI912532_1_343137_344297

Genes: NZ_KI912532_1_2270378_2272243, NZ_KI912532_1_343137_344297